One subsystem of SsalmonicidaATCC50377 (maureencarey/paradigm), a genome-scale metabolic model of an organism or community that the file does not name: 7 reactions and 10 genes.
The model file names no subsystems; reactions are grouped by the subsystem or pathway that their identifiers have in BiGG, VMH, KEGG or MetaCyc, so a group may be only a fragment of its pathway.

1. L-methionine-R-sulfoxide reductase, EC 1.8.4.14, 1.8.4.13, 1.8.4.11
   L-methionine-R-sulfoxide + Reduced thioredoxin → H2O + L-Methionine + Oxidized thioredoxin  (cytosol)
   Genes: SS50377_12928-t26_1-p1 or SS50377_12932-t26_1-p1

2. Methionine adenosyltransferase, EC 2.5.1.6
   ATP + H2O + L-Methionine → S-Adenosyl-L-methionine + Phosphate + Diphosphate  (cytosol)
   Genes: SS50377_17592-t26_1-p1

3. Diphthine synthase, EC 2.1.1.98
   S-Adenosyl-L-methionine + 2 3 Carboxy 3 aminopropyl L histidine → S-Adenosyl-L-homocysteine + 2 3 Carboxy 3 methylammonio propyl L histidine + H+  (cytosol)
   Genes: SS50377_12421-t26_1-p1

4. S-adenosylhomocysteine nucleosidase, EC 3.2.2.9
   S-Adenosyl-L-homocysteine + H2O → Adenine + S-Ribosyl-L-homocysteine  (cytosol)
   Genes: SS50377_14840-t26_1-p1

5. Cystathionine b-lyase, EC 4.4.1.8
   L-Cystathionine + H2O → L-Homocysteine + Ammonium + Pyruvate  (cytosol)
   Genes: SS50377_10772-t26_1-p1 or SS50377_11958-t26_1-p1

6. Methionine transaminase, EC 2.6.1.57, 2.6.1.5
   4-Methylthio-2-oxobutanoate + L-Glutamate → 2-Oxoglutarate + H+ + L-Methionine  (cytosol)
   Genes: SS50377_17247-t26_1-p1

7. L-methionine-S-oxide reductase, EC 1.8.4.14, 1.8.4.13, 1.8.4.11
   L-Methionine Sulfoxide + Reduced thioredoxin → H2O + L-Methionine + Oxidized thioredoxin  (cytosol)
   Genes: SS50377_16702-t26_1-p1 or SS50377_17334-t26_1-p1

Subsystem: Methionine Metabolism